Cardiolipin Biosynthesis CL(16:0/16:1(9Z)/16:1(9Z)/22:6(4Z,7Z,10Z,13Z,16Z,19Z)) (SMP0068521, PW069534)

Organism: Mus musculus
Category: Metabolite Pathway / Metabolic
Propagated by homology from SMP0027072

Summary:
Cardiolipin (CL) is an important component of the inner mitochondrial membrane where it constitutes about 20% of the total lipid composition. It is essential for the optimal function of numerous enzymes that are involved in mitochondrial energy metabolism (Wikipedia). Cardiolipin biosynthesis occurs mainly in the mitochondria, but there also exists an alternative synthesis route for CDP-diacylglycerol that takes place in the endoplasmic reticulum. This second route may supplement this pathway. All membrane-localized enzymes are coloured dark green in the image. First, dihydroxyacetone phosphate (or glycerone phosphate) from glycolysis is used by the cytosolic enzyme glycerol-3-phosphate dehydrogenase [NAD(+)] to synthesize sn-glycerol 3-phosphate. Second, the mitochondrial outer membrane enzyme glycerol-3-phosphate acyltransferase esterifies an acyl-group to the sn-1 position of sn-glycerol 3-phosphate to form 1-acyl-sn-glycerol 3-phosphate (lysophosphatidic acid or LPA). Third, the enzyme 1-acyl-sn-glycerol-3-phosphate acyltransferase converts LPA into phosphatidic acid (PA or 1,2-diacyl-sn-glycerol 3-phosphate) by esterifying an acyl-group to the sn-2 position of the glycerol backbone. PA is then transferred to the inner mitochondrial membrane to continue cardiolipin synthesis. Fourth, magnesium-dependent phosphatidate cytidylyltransferase catalyzes the conversion of PA into CDP-diacylglycerol. Fifth, CDP-diacylglycerol--glycerol-3-phosphate 3-phosphatidyltransferase synthesizes phosphatidylglycerophosphate (PGP). Sixth, phosphatidylglycerophosphatase and protein-tyrosine phosphatase dephosphorylates PGP to form phosphatidylglycerol (PG). Last, cardiolipin synthase catalyzes the synthesis of cardiolipin by transferring a phosphatidyl group from a second CDP-diacylglycerol to PG. It requires a divalent metal cation cofactor.

Proteins:
Glycerol-3-phosphate acyltransferase 1, mitochondrial (Gpam, Q61586); Phosphatidylglycerophosphatase and protein-tyrosine phosphatase 1 (Ptpmt1, Q66GT5); CDP-diacylglycerol--glycerol-3-phosphate 3-phosphatidyltransferase, mitochondrial (Pgs1, Q8BHF7); Phosphatidate cytidylyltransferase 2 (Cds2, Q99L43); 1-acyl-sn-glycerol-3-phosphate acyltransferase epsilon (Agpat5, Q9D1E8); Cardiolipin synthase (CMP-forming) (Crls1, Q80ZM8); Glycerol-3-phosphate dehydrogenase [NAD(+)], cytoplasmic (Gpd1, P13707)

Metabolites:
CDP-DG(16:0/16:1(9Z)); CDP-DG(16:1(9Z)/22:6(4Z,7Z,10Z,13Z,16Z,19Z)); CL(16:0/16:1(9Z)/16:1(9Z)/22:6(4Z,7Z,10Z,13Z,16Z,19Z)); Coenzyme A; Cytidine monophosphate; Cytidine triphosphate; Dihydroxyacetone phosphate; Glycerol 3-phosphate; Hydrogen Ion; LPA(16:0/0:0); NAD; NADH; PA(16:0/16:1(9Z)); PG(16:0/16:1(9Z)); PGP(16:0/16:1(9Z)); Palmitoleyl-CoA; Palmityl-CoA; Phosphate; Pyrophosphate; Water

Steps:
1. NADH + Dihydroxyacetone phosphate + Hydrogen Ion => NAD + Glycerol 3-phosphate; catalysed by Glycerol-3-phosphate dehydrogenase [NAD(+)], cytoplasmic (Gpd1)
2. Palmityl-CoA + Glycerol 3-phosphate => Coenzyme A + LPA(16:0/0:0); catalysed by Glycerol-3-phosphate acyltransferase 1, mitochondrial (Gpam)
3. LPA(16:0/0:0) + Palmitoleyl-CoA => Coenzyme A + PA(16:0/16:1(9Z)); catalysed by 1-acyl-sn-glycerol-3-phosphate acyltransferase epsilon (Agpat5)
4. Transport: PA(16:0/16:1(9Z)) [Mitochondrial Outer Membrane] => PA(16:0/16:1(9Z)) [Mitochondrial Inner Membrane]
5. Cytidine triphosphate + PA(16:0/16:1(9Z)) => CDP-DG(16:0/16:1(9Z)) + Pyrophosphate; catalysed by Phosphatidate cytidylyltransferase 2 (Cds2); EC 2.7.7.41
6. CDP-DG(16:0/16:1(9Z)) + Glycerol 3-phosphate => PGP(16:0/16:1(9Z)) + Cytidine monophosphate; catalysed by CDP-diacylglycerol--glycerol-3-phosphate 3-phosphatidyltransferase, mitochondrial (Pgs1); EC 2.7.8.5
7. PGP(16:0/16:1(9Z)) + Water => PG(16:0/16:1(9Z)) + Phosphate; catalysed by Phosphatidylglycerophosphatase and protein-tyrosine phosphatase 1 (Ptpmt1)
8. PG(16:0/16:1(9Z)) + CDP-DG(16:1(9Z)/22:6(4Z,7Z,10Z,13Z,16Z,19Z)) => Cytidine monophosphate + CL(16:0/16:1(9Z)/16:1(9Z)/22:6(4Z,7Z,10Z,13Z,16Z,19Z)); catalysed by Cardiolipin synthase (CMP-forming) (Crls1)

Linked pathways:
Glycolysis via Dihydroxyacetone phosphate

References:
PMID 22409430